One subsystem of ah1.chip10.200301_constrained (YahyaFarooqi/AntiGEM), a genome-scale metabolic model of Bacillus subtilis subsp. subtilis str. 168: 9 reactions and 11 genes.
The model file names no subsystems; reactions are grouped by the subsystem or pathway that their identifiers have in BiGG, VMH, KEGG or MetaCyc, so a group may be only a fragment of its pathway.

1. Aspartate kinase, EC 2.7.2.4
   L-Aspartate + ATP -> 4-Phospho-L-aspartate + ADP  (cytosol)
   Genes: dapG or lysCA or thrD
   Rhea 23779, 23777; KEGG R00480; MetaNetX MNXR96085

2. Aspartate-semialdehyde dehydrogenase, EC 1.2.1.11
   4-Phospho-L-aspartate + H+ + NADPH -> L-Aspartate 4-semialdehyde + NADP+ + Phosphate  (cytosol)
   Genes: asd
   Rhea 24285, 24284; KEGG R02291; MetaNetX MNXR96039

3. Dihydrodipicolinate synthase
   L-Aspartate 4-semialdehyde + Pyruvate -> 2,3-Dihydrodipicolinate + 2 H2O + H+  (cytosol)
   Genes: dapA
   Rhea 14846, 14848; MetaNetX MNXR125801

4. Dihydrodipicolinate reductase (NADPH), EC 1.3.1.26
   2,3-Dihydrodipicolinate + H+ + NADPH -> NADP+ + 2,3,4,5-Tetrahydrodipicolinate  (cytosol)
   Genes: dapB
   MetaNetX MNXR134418

5. Homoserine dehydrogenase (NADPH), EC 1.1.1.3
   L-Aspartate 4-semialdehyde + H+ + NADPH -> L-Homoserine + NADP+  (cytosol)
   Genes: hom
   Rhea 15761, 15764; KEGG R01775; MetaNetX MNXR100734

6. Homoserine kinase, EC 2.7.1.39
   ATP + L-Homoserine -> ADP + H+ + O-Phospho-L-homoserine  (cytosol)
   Genes: thrB
   Rhea 13985, 13987; KEGG R01771; MetaNetX MNXR100737

7. Threonine synthase, EC 4.2.3.1
   H2O + O-Phospho-L-homoserine -> Phosphate + L-Threonine  (cytosol)
   Genes: thrC
   Rhea 10842, 10841; KEGG R01466; MetaNetX MNXR104846

8. Diaminopimelate epimerase, EC 5.1.1.7
   LL-2,6-Diaminoheptanedioate -> Meso-2,6-Diaminoheptanedioate  (cytosol)
   Genes: dapF
   Rhea 15396, 15395; KEGG R02735; MetaNetX MNXR97143

9. Diaminopimelate decarboxylase, EC 4.1.1.20
   Meso-2,6-Diaminoheptanedioate + H+ -> CO2 + L-Lysine  (cytosol)
   Genes: lysA
   Rhea 15101, 15104; KEGG R00451; MetaNetX MNXR97141

Subsystem: Threonine and Lysine Metabolism